One subsystem of 1118060.3 (emmamglass/ProbioticsAndWomensHealth), a genome-scale metabolic model of Enorma massiliensis phI: 3 reactions and 2 genes.
The model file names no subsystems; reactions are grouped by the subsystem or pathway that their identifiers have in BiGG, VMH, KEGG or MetaCyc, so a group may be only a fragment of its pathway.
Identifiers like eco:b0222 are KEGG genes, often of other species, which seem to stand in for this genome's matching genes.

1. sedoheptulose 7-phosphate isomerase, EC 5.3.1.28
   Sedoheptulose7-phosphate <=> D-Glycero-D-manno-heptose7-phosphate  (cytosol)
   Genes: eco:b0222

2. D-glycero-alpha-D-manno-heptose 7-phosphate aldose-ketose-isomerase, EC 5.3.1.28
   Sedoheptulose7-phosphate <=> (5R)-5-[(1R)-1-hydroxy-2-(phosphonatooxy)ethyl]-alpha-D-lyxopyranose  (cytosol)
   Genes: eco:b0222

3. Udp-2,3-Bis(3-Hydroxytetradecanoyl)Glucosamine:2,3-Bis-(3-Hydroxytetradecanoyl)-Alpha-D-Glucosaminyl-1-Phosphate 2,3-Bis(3-Hydroxytetradecanoyl)-Glucosaminyltransferase, EC 2.4.1.182
   UDP-2,3-bis(3-hydroxytetradecanoyl)glucosamine + Lipid X <=> Lipid A disaccharide + UDP  (cytosol)
   Genes: bacc:BRDCF_p905

Genes: eco:b0222, bacc:BRDCF_p905

Subsystem: Lipopolysaccharide biosynthesis